Pathway: Sulfoquinovose metabolism - Bacillus thuringiensis BMB171
KEGG pathway btb00566
Organism: Bacillus thuringiensis BMB171 (Prokaryotes > Bacteria > Bacilli > Bacillus)
Genes are placed on KEGG's reference pathway by orthology. The organism may not use every step.

Reactions
(2S)-3-Sulfolactaldehyde => (S)-3-Sulfolactate. (2S)-3-Sulfolactaldehyde + NADP+ + H2O <=> (S)-3-Sulfolactate + NADPH + H+ (R11678, EC 1.2.1.97). Catalysed by 3-sulfolactaldehyde dehydrogenase: BMB171_C2019.
Links (2S)-3-Sulfolactaldehyde and (S)-3-Sulfolactate. (2S)-3-Sulfolactaldehyde + NAD+ + H2O <=> (S)-3-Sulfolactate + NADH + H+ (R11677, EC 1.2.1.97). Catalysed by 3-sulfolactaldehyde dehydrogenase: BMB171_C2019.
(2R)-3-Sulfolactate <=> 3-Sulfopyruvate. (2R)-3-Sulfolactate + NAD+ <=> 3-Sulfopyruvate + NADH + H+ (R07136, EC 1.1.1.37). Catalysed by malate dehydrogenase: mdh (BMB171_C4235).
